Path2Models BMID000000142478: Aminoacyl-tRNA biosynthesis
Organism: Hydrogenobaculum sp. HO
23 reactions and 26 genes.
The model assigns no subsystems; reactions are grouped by the KEGG pathway of their KEGG reaction, so a group may be only a fragment of its pathway. Arrows are two-way because the pipeline did not curate directions.

reaction | equation | compartment | EC | gene rule | PMID
MNXR55425_i: 10-Formyltetrahydrofolate:L-methionyl-tRNA N-formyltransferase | (6S)-5,6,7,8-tetrahydrofolate + N-formylmethionyl-tRNA(fMet) <-> 10-formyltetrahydrofolate(2-) + Met-tRNA(Met) | intracellular | 2.1.2.9 | HydHO_1475 | -
MNXR48613_i: L-Methionine:tRNAMet ligase (AMP-forming) | H(+) + diphosphate(3-) + AMP + Met-tRNA(Met) <-> ATP + L-methionine zwitterion + tRNA(Met) | intracellular | 6.1.1.10 | HydHO_0341 | -
MNXR55176_i: L-Cysteine:tRNA(Cys) ligase (AMP-forming) | H(+) + ATP + L-cysteine zwitterion + tRNA(Cys) <-> diphosphate(3-) + AMP + L-cysteinyl-tRNA(Cys) | intracellular | 6.1.1.16 | HydHO_1117 | -
MNXR48610_i: L-Isoleucine:tRNA(Ile) ligase (AMP-forming) | H(+) + diphosphate(3-) + AMP + L-isoleucyl-tRNA(Ile) <-> L-isoleucine zwitterion + ATP + tRNA(Ile) | intracellular | 6.1.1.5 | HydHO_0772 | -
MNXR48609_i: L-Histidine:tRNA(His) ligase (AMP-forming) | H(+) + diphosphate(3-) + AMP + L-histidyl-tRNA(His) <-> L-histidine zwitterion + ATP + tRNA(His) | intracellular | 6.1.1.21 | HydHO_0551 | -
MNXR48614_i: L-Phenylalanine:tRNA(Ala) ligase (AMP-forming) | H(+) + diphosphate(3-) + AMP + L-phenylalanyl-tRNA(Phe) <-> ATP + tRNA(Phe) + L-phenylalanine | intracellular | 6.1.1.20 | HydHO_0869 or HydHO_1038 | -
MNXR48603_i: L-Arginine:tRNA(Arg) ligase (AMP-forming) | 2 H(+) + diphosphate(3-) + AMP + Arg-tRNA(Arg) <-> ATP + L-argininium(1+) + tRNA(Arg) | intracellular | 6.1.1.19 | HydHO_0395 | -
MNXR48608_i: glycine:tRNA(Gly) ligase (AMP-forming) | H(+) + diphosphate(3-) + AMP + glycyl-tRNA(Gly) <-> glycine + ATP + tRNA(Gly) | intracellular | 6.1.1.14 | HydHO_1567 or HydHO_1568 | -
MNXR55086_i: L-Aspartate:tRNA(Asp) ligase (AMP-forming) | ATP + L-aspartate(1-) + tRNA(Asp) <-> diphosphate(3-) + AMP + L-aspartyl-tRNA(Asn) | intracellular | 6.1.1.12, 6.1.1.23 | HydHO_0456 | -
MNXR36000_i: Asp-tRNA(Asn):L-glutamine amido-ligase (ADP-forming) | H2O + ATP + L-glutamine zwitterion + L-aspartyl-tRNA(Asn) <-> 2 H(+) + ADP + L-glutamate + Asn-tRNA(Asn) + phosphate | intracellular | 6.3.5.6 | HydHO_0353 or HydHO_1356 or HydHO_1434 | -
MNXR59559_i: Glu-tRNA(Gln):L-glutamine amido-ligase(ADP-forming) | H2O + ATP + L-glutamine zwitterion + L-glutamyl-tRNA(Glu) <-> 2 H(+) + ADP + L-glutamate + Gln-tRNA(Gln) + phosphate | intracellular | 6.3.5.7 | HydHO_0353 or HydHO_1356 or HydHO_1434 | -
MNXR59509_i: L-Glutamate:tRNA(Gln) ligase (AMP-forming) | H(+) + ATP + tRNA(Gln) + L-glutamate <-> diphosphate(3-) + AMP + L-glutamyl-tRNA(Glu) | intracellular | 6.1.1.24 | HydHO_0660 | -
MNXR48752_i: L-glutamate:tRNA(Glu) ligase (AMP-forming) | ATP + L-glutamate + tRNA(Glu) <-> diphosphate(3-) + AMP + L-glutamyl-tRNA(Glu) | intracellular | 6.1.1.17, 6.1.1.24 | HydHO_0660 | -
MNXR48615_i: L-Serine:tRNA(Ser) ligase (AMP-forming) | H(+) + diphosphate(3-) + AMP + L-seryl-tRNA(Ser) <-> ATP + L-serine + tRNA(Ser) | intracellular | 6.1.1.11 | HydHO_0355 | -
MNXR60695_i: L-serine:tRNASec ligase (AMP-forming) | H(+) + ATP + L-serine + tRNA(Sec) <-> diphosphate(3-) + AMP + L-seryl-tRNA(Sec) | intracellular | 6.1.1.11 | HydHO_0355 | -
MNXR50045_i: L-Valine:tRNAVal ligase (AMP-forming) | H(+) + diphosphate(3-) + AMP + L-valyl-tRNA(Val) <-> L-valine zwitterion + ATP + tRNA(Val) | intracellular | 6.1.1.9 | HydHO_1211 | -
MNXR39686_i: L-Alanine:tRNA(Ala) ligase (AMP-forming) | H(+) + diphosphate(3-) + AMP + Ala-tRNA(Ala) <-> ATP + L-alanine zwitterion + tRNA(Ala) | intracellular | 6.1.1.7 | HydHO_1504 | -
MNXR55679_i: L-Lysine:tRNALys ligase (AMP-forming) | H(+) + ATP + L-lysinium(1+) + MNXM95609 <-> diphosphate(3-) + AMP + L-lysyl-tRNA(Lys) | intracellular | 6.1.1.6 | HydHO_0030 or HydHO_0991 | -
MNXR48611_i: L-Leucine:tRNA(Leu) ligase (AMP-forming) | H(+) + diphosphate(3-) + AMP + Leu-tRNA(Leu) <-> L-leucine zwitterion + ATP + tRNA(Leu) | intracellular | 6.1.1.4 | HydHO_0813 or HydHO_1051 | -
MNXR48616_i: L-Threonine:tRNA(Thr) ligase (AMP-forming) | H(+) + diphosphate(3-) + AMP + L-threonyl-tRNA(Thr) <-> L-threonine zwitterion + ATP + tRNA(Thr) | intracellular | 6.1.1.3 | HydHO_0505 | -
MNXR48617_i: L-Tryptophan -tRNA(Trp) ligase (AMP-forming) | H(+) + diphosphate(3-) + AMP + L-tryptophyl-tRNA(Trp) <-> ATP + tRNA(Trp) + L-tryptophan zwitterion | intracellular | 6.1.1.2 | HydHO_0368 | -
MNXR39679_i: L-Tyrosine:tRNA(Tyr) ligase (AMP-forming) | H(+) + diphosphate(3-) + AMP + L-tyrosyl-tRNA(Tyr) <-> ATP + L-tyrosine zwitterion + tRNA(Tyr) | intracellular | 6.1.1.1 | HydHO_0626 | -
MNXR39691_i: L-proline:tRNA(Pro) ligase (AMP-forming) | H(+) + diphosphate(3-) + AMP + L-prolyl-tRNA(Pro) <-> L-proline + ATP + tRNA(Pro) | intracellular | 6.1.1.15 | HydHO_0690 | -

Genes: HydHO_1475, HydHO_0772, HydHO_0551, HydHO_0869, HydHO_1038, HydHO_0395, HydHO_1117, HydHO_1567, HydHO_1568, HydHO_0456, HydHO_0355, HydHO_0341, HydHO_1211, HydHO_1504, HydHO_0030, HydHO_0991, HydHO_0813, HydHO_1051, HydHO_0505, HydHO_0368, HydHO_0626, HydHO_0690, HydHO_0353, HydHO_1356, HydHO_1434, HydHO_0660